Escherichia_30 (cgj-tang/MAMBO_MCMC_run): Biotin metabolism
Organism: an organism or community that the file does not name
5 reactions and 7 genes.
The model file names no subsystems; reactions are grouped by the subsystem or pathway that their identifiers have in BiGG, VMH, KEGG or MetaCyc, so a group may be only a fragment of its pathway.

reaction | equation | compartment | EC | gene rule | PMID
Biotin sulfoxide reductase | NADPH + H+ + d-biotin d-sulfoxide ⇌ H2O + NADP + BIOT | cytosol_0 | - | kb|g.2944.peg.950 | -
6-Carboxyhexanoyl-CoA:L-alanine C-carboxyhexanoyltransferase | L-Alanine + H+ + Pimeloyl-CoA → CoA + CO2 + 8-Amino-7-oxononanoate | cytosol_0 | 2.3.1.47 | (kb|g.2944.peg.3085) or (kb|g.2944.peg.1433) | -
S-Adenosyl-L-methionine:8-amino-7-oxononanoate aminotransferase | S-Adenosyl-L-methionine + 8-Amino-7-oxononanoate ⇌ 7-8-Diaminononanoate + S-Adenosyl-4-methylthio-2-oxobutanoate | cytosol_0 | 2.6.1.62 | kb|g.2944.peg.1317 | -
7,8-Diaminononanoate:carbon-dioxide cyclo-ligase | ATP + CO2 + 7-8-Diaminononanoate → ADP + Phosphate + 3 H+ + Dethiobiotin | cytosol_0 | 6.3.3.3 | (kb|g.2944.peg.1671) or (kb|g.2944.peg.425) | -
Biotin:CoA ligase (AMP-forming) | PPi + Biotinyl-5-AMP → ATP + H+ + BIOT | cytosol_0 | 6.2.1.11, 6.3.4.10, 6.3.4.11 | kb|g.2944.peg.4370 | -